Ubiquinone and other terpenoid-quinone biosynthesis in Lactobacillus johnsonii
Subsystem of Lactobacillus johnsonii strain 117c (Tjmoutinho/Lactobacillus), a genome-scale metabolic model of Lactobacillus johnsonii. It holds 7 reactions and 1 gene.
The model file names no subsystems; reactions are grouped by the subsystem or pathway that their identifiers have in BiGG, VMH, KEGG or MetaCyc, so a group may be only a fragment of its pathway.

- 2-Oxoglutarate + L-Tyrosine ⇌ L-Glutamate + p-hydroxyphenylpyruvate in the cytosol. L-Tyrosine:2-oxoglutarate aminotransferase (EC 2.6.1.1, 2.6.1.5, 2.6.1.57), encoded by 33959_._335_._peg_._1458.
- 4-Hydroxybenzoate + Farnesylfarnesylgeraniol → PPi + H+ + 3-Octaprenyl-4-hydroxybenzoate in the cytosol. all-trans-octaprenyl-diphosphate:4-hydroxybenzoate 3-octaprenyltransferase (EC 2.5.1.-, 2.5.1.39), no gene assigned.
- H+ + 3-Octaprenyl-4-hydroxybenzoate → CO2 + 2-Octaprenylphenol in the cytosol. 3-octaprenyl-4-hydroxybenzoate carboxy-lyase (EC 4.1.1.-), no gene assigned.
- S-Adenosyl-L-methionine + 2-Octaprenyl-6-methoxy-1,4-benzoquinone → S-Adenosyl-homocysteine + H+ + 2-Octaprenyl-3-methyl-6-methoxy-1,4-benzoquinone in the cytosol. rxn03397_c (EC 2.1.1.201), no gene assigned.
- NADPH + O2 + H+ + 2-Octaprenyl-3-methyl-6-methoxy-1,4-benzoquinone → H2O + NADP + 2-Octaprenyl-3-methyl-5-hydroxy-6-methoxy-1,4-benzoquinone in the cytosol. 2-Octaprenyl-3-methyl-6-methoxy-1,4-benzoquinone ,NADPH2:oxygen oxidoreductase (EC 1.14.13.-), no gene assigned.
- S-Adenosyl-L-methionine + 2-Octaprenyl-3-methyl-5-hydroxy-6-methoxy-1,4-benzoquinone → S-Adenosyl-homocysteine + H+ + Ubiquinone-8 in the cytosol. 3-demethylubiquinone-9 3-o-methyltransferase (EC 2.1.1.64), no gene assigned.
- S-Adenosyl-L-methionine + 2-Octaprenyl-6-hydroxyphenol → S-Adenosyl-homocysteine + H+ + 2-Octaprenyl-6-methoxyphenol in the cytosol. S-adenosyl-L-methionine:3-(all-trans-octaprenyl)benzene-1,2-diol 2-O-methyltransferase (EC 2.1.1.222), no gene assigned.